One subsystem of Path2Models BMID000000140851, a genome-scale metabolic model of Bacillus amyloliquefaciens (strain FZB42): 15 reactions and 8 genes.
The model assigns no subsystems; reactions are grouped by the KEGG pathway of their KEGG reaction, so a group may be only a fragment of its pathway. Arrows are two-way because the pipeline did not curate directions.

1. ATP:pyridoxal 5'-phosphotransferase, EC 2.7.1.35
   H(+) + pyridoxamine 5'-phosphate(1-) + ADP ⇌ ATP + pyridoxaminium(1+)  (intracellular)
   Genes: RBAM_RS17820 [RBAM_035260]
   KEGG R02493

2. pyridoxamine-5'-phosphate phosphohydrolase, EC 3.1.3.74
   H2O + pyridoxamine 5'-phosphate(1-) ⇌ pyridoxaminium(1+) + phosphate  (intracellular)
   Genes: RBAM_RS17820 [RBAM_035260]
   KEGG R02494

3. ATP:pyridoxine 5'-phosphotransferase, EC 2.7.1.-, 2.7.1.35
   H(+) + pyridoxine 5'-phosphate(2-) + ADP ⇌ ATP + pyridoxine  (intracellular)
   Genes: RBAM_RS17820 [RBAM_035260]
   KEGG R01909

4. pyridoxine-5'-phosphate phosphohydrolase, EC 3.1.3.74
   H2O + pyridoxine 5'-phosphate(2-) ⇌ pyridoxine + phosphate  (intracellular)
   Genes: RBAM_RS17820 [RBAM_035260]
   KEGG R01911

5. R07406, EC 1.1.1.262
   2 H(+) + (2S)-2-amino-3-oxo-4-(phosphonatooxy)butanoate ⇌ 3-ammonio-2-oxopropyl phosphate(1-) + CO(2)  (intracellular)
   KEGG R07406

6. pyridoxine 5'-phosphate synthase, EC 2.6.99.2
   H(+) + 2 H2O + pyridoxine 5'-phosphate(2-) + phosphate ⇌ 3-ammonio-2-oxopropyl phosphate(1-) + 1-deoxy-D-xylulose 5-phosphate(2-)  (intracellular)
   KEGG R05838

7. Pyridoxine 5-phosphate:oxygen oxidoreductase, EC 1.4.3.5
   dioxygen + pyridoxine 5'-phosphate(2-) ⇌ pyridoxal 5'-phosphate + hydrogen peroxide  (intracellular)
   KEGG R00278

8. Pyridoxal 5-phosphate synthase, EC 4.3.3.6
   H(+) + pyridoxal 5'-phosphate + 3 H2O + L-glutamate + phosphate ⇌ D-ribulose 5-phosphate(2-) + L-glutamine zwitterion + D-glyceraldehyde 3-phosphate  (intracellular)
   Genes: pdxT [RBAM_000150] or pdxS [RBAM_000140]
   KEGG R07456

9. ATP:pyridoxal 5'-phosphotransferase, EC 2.7.1.35
   H(+) + pyridoxal 5'-phosphate + ADP ⇌ ATP + pyridoxal  (intracellular)
   Genes: RBAM_RS17820 [RBAM_035260]
   KEGG R00174

10. pyridoxal-5'-phosphate phosphohydrolase, EC 3.1.3.74
   pyridoxal + phosphate ⇌ pyridoxal 5'-phosphate + H2O  (intracellular)
   Genes: RBAM_RS17820 [RBAM_035260]
   KEGG R00173

11. O-Phospho-4-hydroxy-L-threonine phospho-lyase (adding water), EC 4.2.3.1
   H2O + 4-(phosphonooxy)-L-threonine ⇌ 4-hydroxy-L-threonine + phosphate  (intracellular)
   Genes: thrC [RBAM_029360]
   KEGG R05086

12. O-Phospho-4-hydroxy-L-threonine:2-oxoglutarate aminotransferase, EC 2.6.1.52
   2-oxoglutarate + 4-(phosphonooxy)-L-threonine ⇌ (R)-3-hydroxy-2-oxo-4-(phosphonatoooxy)butanoate + L-glutamate  (intracellular)
   Genes: serC [RBAM_010260] or MetaCyc_GCM4_1024_MONOMER
   KEGG R05085

13. 4-phospho-D-erythronate:NAD+ 2-oxidoreductase, EC 1.1.1.290
   H(+) + NADH(2-) + (R)-3-hydroxy-2-oxo-4-(phosphonatoooxy)butanoate ⇌ 4-O-phosphonato-D-erythronate(3-) + NAD(+)  (intracellular)
   Genes: MetaCyc_GCM4_2120_MONOMER
   KEGG R04210

14. D-erythrose 4-phosphate:NAD+ oxidoreductase, EC 1.2.1.72
   H2O + D-erythrose 4-phosphate(2-) + NAD(+) ⇌ 2 H(+) + NADH(2-) + 4-O-phosphonato-D-erythronate(3-)  (intracellular)
   Genes: MetaCyc_GCM4_2604_MONOMER
   KEGG R01825

15. NAD-dependent threonine 4-phosphate dehydrogenase, EC 1.1.1.262
   2 H(+) + NADH(2-) + (2S)-2-amino-3-oxo-4-(phosphonatooxy)butanoate ⇌ 4-(phosphonooxy)-L-threonine + NAD(+)  (intracellular)
   KEGG R05681

Subsystem: Vitamin B6 metabolism